One subsystem of Model Exported from COBRA Toolbox (emilpaulitz/PCM), a genome-scale metabolic model of an organism or community that the file does not name: 3 reactions and 3 genes.

1. 13-lipoperoxidase, EC 1.13.11.12
   O2, oxygen [chloroplast] + [FA0101] FA 18:3(9Z,12Z,15Z) [chloroplastMembrane] + 0.381636 prot_G00261 [chloroplast] → [FA0200] FA 18:3;O2 [(9Z,11E,15Z)-(13S)-Hydroperoxyoctadeca-9,11,15-trienoate] [chloroplastMembrane]
   Genes: ATTaz_0_1G59320

2. 13-lipoperoxidase, EC 1.13.11.12
   O2, oxygen [chloroplast] + [FA0101] FA 18:3(9Z,12Z,15Z) [chloroplastMembrane] + 0.382656 prot_G00150 [chloroplast] → [FA0200] FA 18:3;O2 [(9Z,11E,15Z)-(13S)-Hydroperoxyoctadeca-9,11,15-trienoate] [chloroplastMembrane]
   Genes: ATTaz_0_1G63960

3. 13-lipoperoxidase, EC 1.13.11.12
   O2, oxygen [chloroplast] + [FA0101] FA 18:3(9Z,12Z,15Z) [chloroplastMembrane] + 0.372248 prot_G00702 [chloroplast] → [FA0200] FA 18:3;O2 [(9Z,11E,15Z)-(13S)-Hydroperoxyoctadeca-9,11,15-trienoate] [chloroplastMembrane]
   Genes: ATTaz_0_3G41330

Genes: ATTaz_0_1G59320, ATTaz_0_1G63960, ATTaz_0_3G41330

Subsystem: MetaCyc:alpha-linolenate metabolites biosynthesis